AGORA2 Facklamia hominis CCUG 36813: Propanoate metabolism
Organism: Facklamia hominis CCUG 36813
3 reactions and 3 genes.

1. 2-Oxobutanoate formate lyase (OBTFL), EC 2.3.1.54
   2-Oxobutanoate + CoA -> Formate + Propanoyl-CoA  (cytosol)
   Genes: pflB [HMPREF9706_RS02570]

2. Phosphate acetyltransferase (PTA2), EC 2.3.1.8
   phosphate + Propanoyl-CoA -> CoA + Propanoyl phosphate  (cytosol)
   Genes: pta [HMPREF9706_RS06475]

3. Propionate kinase (PPAKr), EC 2.7.2.1
   ADP + Propanoyl phosphate <-> ATP + Propionate  (cytosol)
   Genes: HMPREF9706_RS00640